Methionine and cysteine metabolism in Paracoccus yeei ATCC BAA-599
Subsystem of AGORA 1.03 Paracoccus yeei ATCC BAA-599, a genome-scale metabolic model of Paracoccus yeei ATCC BAA-599. It holds 24 reactions and 28 genes.

1. Methyltransferase
   5 Methyltetrahydropteroyltri L glutamate + S-Adenosyl-L-homocysteine + proton ⇌ S-Adenosyl-L-methionine + Tetrahydropteroyltri L glutamate  (cytosol)
   Genes: g.242186.CDS.3786 or g.242186.CDS.3043

2. Adenosylhomocysteinase
   S-Adenosyl-L-homocysteine + Water ⇌ Adenosine + L-homocysteine  (cytosol)
   Genes: g.242186.CDS.2400 or g.242186.CDS.3189

3. O-Acetyl-L-homoserine acetate-lyase
   O-Acetyl-L-homoserine + Reduced thioredoxin + thiosulfate(2-) ⇌ acetate + proton + L-homocysteine + Sulfite + Oxidized thioredoxin  (cytosol)
   Genes: g.242186.CDS.3867 or g.242186.CDS.2103 or g.242186.CDS.3865 or g.242186.CDS.2146

4. cysteine synthase (Thiosulfate)
   O-Acetyl-L-serine + Reduced thioredoxin + thiosulfate(2-) ⇌ acetate + L-cysteine + proton + Sulfite + Oxidized thioredoxin  (cytosol)
   Genes: g.242186.CDS.2458 or g.242186.CDS.2605 or g.242186.CDS.51

5. Cysteine Desulfhydrase, EC 4.4.1.1, 4.4.1.28, 4.4.1.8
   L-cysteine + Water → Hydrogen sulfide + Ammonium + pyruvate  (cytosol)
   Genes: g.242186.CDS.2987 or g.242186.CDS.3031

6. O-acetylhomoserine (thiol)-lyase, EC 2.5.1.49
   O-Acetyl-L-homoserine + Hydrogen sulfide → acetate + proton + L-homocysteine  (cytosol)
   Genes: g.242186.CDS.2146 or g.242186.CDS.3865 or g.242186.CDS.2103 or g.242186.CDS.3867

7. Cystathionine Beta-Synthase, EC 4.2.1.22
   L-homocysteine + L-serine → L-cystathionine + Water  (cytosol)

8. Cystathionine G-Lyase, EC 4.4.1.1
   L-cystathionine + Water → 2-Oxobutanoate + L-cysteine + Ammonium  (cytosol)

9. cystathionine b-lyase, EC 4.4.1.8
   L-cystathionine + Water → L-homocysteine + Ammonium + pyruvate  (cytosol)
   Genes: g.242186.CDS.3031 or g.242186.CDS.2987

10. Methionine Synthase, EC 2.1.1.13
   5-Methyltetrahydrofolate + L-homocysteine → proton + L-methionine + 5,6,7,8-Tetrahydrofolate  (cytosol)
   Genes: g.242186.CDS.96

11. Methionine Adenosyltransferase, EC 2.5.1.6
   ATP + Water + L-methionine → S-Adenosyl-L-methionine + hydrogenphosphate + Diphosphate  (cytosol)
   Genes: g.242186.CDS.677

12. 5 methyltetrahydropteroyltriglutamate homocysteine S methyltransferase
   5 Methyltetrahydropteroyltri L glutamate + L-homocysteine → L-methionine + Tetrahydropteroyltri L glutamate  (cytosol)
   Genes: g.242186.CDS.3043 or g.242186.CDS.3786

13. cysteine synthase, EC 2.5.1.47, 2.5.1.65
   O-Acetyl-L-serine + Hydrogen sulfide → acetate + L-cysteine + proton  (cytosol)
   Genes: g.242186.CDS.2458 or g.242186.CDS.2605 or g.242186.CDS.51

14. O-succinylhomoserine lyase (H2S), irreversible, EC 2.5.1.-, 2.5.1.48
   Hydrogen sulfide + O-Succinyl-L-homoserine → proton + L-homocysteine + Succinate  (cytosol)
   Genes: g.242186.CDS.3865 or g.242186.CDS.3867

15. sulfite reductase (NADPH2), EC 1.8.1.2
   3 Water + Hydrogen sulfide + 3 Nicotinamide adenine dinucleotide phosphate ⇌ 5 proton + 3 Nicotinamide adenine dinucleotide phosphate - reduced + Sulfite  (cytosol)
   Genes: g.242186.CDS.2691 and unknown gene

16. S-adenosylhomocysteine nucleosidase reversible, EC 3.2.2.9
   S-Adenosyl-L-homocysteine + Water ⇌ Adenine + S-Ribosyl-L-homocysteine  (cytosol)
   Genes: g.242186.CDS.3230 and g.242186.CDS.3230

17. S-ribosylhomocysteine cleavage enzyme, EC 4.4.1.21
   S-Ribosyl-L-homocysteine → 4,5-dihydroxy-2,3-pentanedione + L-homocysteine  (cytosol)

18. homoserine O-trans-acetylase, EC 2.3.1.31
   Acetyl-CoA + L-homoserine ⇌ O-Acetyl-L-homoserine + Coenzyme A  (cytosol)
   Genes: g.242186.CDS.2378

19. homoserine O-succinyltransferase, EC 2.3.1.46
   L-homoserine + Succinyl-CoA → Coenzyme A + O-Succinyl-L-homoserine  (cytosol)
   Genes: g.242186.CDS.872

20. 3-Mercaptolactate:NAD+ Oxidoreductase
   3-Mercaptolactate + Nicotinamide adenine dinucleotide ⇌ proton + 3-mercaptopyruvate + Nicotinamide adenine dinucleotide - reduced  (cytosol)
   Genes: g.242186.CDS.224 or g.242186.CDS.1733

21. 3-Mercaptopyruvate Sulfurtransferase, EC 2.8.1.2
   hydrogen cyanide + 3-mercaptopyruvate → proton + pyruvate + thiocyanate  (cytosol)
   Genes: g.242186.CDS.2896

22. RE3009C
   Phosphoadenosine phosphosulfate + Reduced thioredoxin → 2 proton + adenosine 3,5-bismonophosphate(4-) + Sulfite + Oxidized thioredoxin  (cytosol)
   Genes: g.242186.CDS.2930 and g.242186.CDS.2930

23. Serine acetyltransferase (EC 2.3.1.30)
   Acetyl-CoA + L-serine → O-Acetyl-L-serine + Coenzyme A  (cytosol)
   Genes: g.242186.CDS.2394 or g.242186.CDS.2062 or g.242186.CDS.2594 or g.242186.CDS.773

24. L-Serine Ammonia-Lyase Ec:4.3.1.17
   L-serine → Ammonium + pyruvate  (cytosol)
   Genes: g.242186.CDS.213

Genes: g.242186.CDS.3786, g.242186.CDS.3043, g.242186.CDS.2400, g.242186.CDS.3189, g.242186.CDS.3230, g.242186.CDS.2146, g.242186.CDS.3865, g.242186.CDS.2103, g.242186.CDS.3867, g.242186.CDS.2987, g.242186.CDS.3031, g.242186.CDS.2458, g.242186.CDS.2605, g.242186.CDS.51, g.242186.CDS.2378, g.242186.CDS.872, g.242186.CDS.224, g.242186.CDS.1733, g.242186.CDS.2896, g.242186.CDS.677, g.242186.CDS.96, g.242186.CDS.2930, g.242186.CDS.2394, g.242186.CDS.2062, g.242186.CDS.2594, g.242186.CDS.773, g.242186.CDS.2691, g.242186.CDS.213